# Nucleotide metabolism - Anaeromyxobacter paludicola
KEGG pathway apau01232
Organism: Anaeromyxobacter paludicola (Prokaryotes > Bacteria > Myxococcota > Anaeromyxobacter)
Derived from the reference map by orthology, which does not show that the pathway is active here.
Class: Pathway map

## Guanine ribonucleotide biosynthesis, IMP => GDP,GTP (module M00050, complete in this genome)
(1) IMP => Xanthosine 5'-phosphate. IMP + NAD+ + H2O <=> Xanthosine 5'-phosphate + NADH + H+ (R01130, EC 1.1.1.205). Catalysed by IMP dehydrogenase: guaB (AMPC_03820).
(2) Xanthosine 5'-phosphate => GMP. ATP + Xanthosine 5'-phosphate + Ammonia <=> AMP + Diphosphate + GMP (R01230, EC 6.3.5.2). Catalysed by GMP synthase (glutamine-hydrolysing): guaA_1 (AMPC_03830). Alternatively: ATP + Xanthosine 5'-phosphate + L-Glutamine + H2O <=> AMP + Diphosphate + GMP + L-Glutamate (R01231, EC 6.3.5.2). Catalysed by GMP synthase (glutamine-hydrolysing): guaA_1.
(3) GMP <=> GDP. ATP + GMP <=> ADP + GDP (R00332, EC 2.7.4.8). Catalysed by guanylate kinase: gmk (AMPC_12620).
(4) GDP <=> GTP. ATP + GDP <=> ADP + GTP (R00330, EC 2.7.4.6). Catalysed by nucleoside-diphosphate kinase: ndk (AMPC_08420).

## Pyrimidine ribonucleotide biosynthesis, UMP => UDP/UTP,CDP/CTP (module M00052, complete in this genome)
(1) UMP <=> UDP. ATP + UMP <=> ADP + UDP (R00158, EC 2.7.4.22). Catalysed by uridylate kinase: pyrH (AMPC_25700).
(2) UDP <=> UTP. ATP + UDP <=> ADP + UTP (R00156, EC 2.7.4.6). Catalysed by nucleoside-diphosphate kinase: ndk.
(3) UTP => CTP. ATP + UTP + Ammonia <=> ADP + Orthophosphate + CTP (R00571, EC 6.3.4.2). Catalysed by CTP synthase: pyrG (AMPC_30290). Alternatively: ATP + UTP + L-Glutamine + H2O <=> ADP + Orthophosphate + CTP + L-Glutamate (R00573, EC 6.3.4.2). Catalysed by CTP synthase: pyrG.
(4) CTP <=> CDP. ATP + CDP <=> ADP + CTP (R00570, EC 2.7.4.6). Catalysed by nucleoside-diphosphate kinase: ndk.

## Adenine ribonucleotide biosynthesis, IMP => ADP,ATP (module M00049, complete in this genome)
(1) IMP => N6-(1,2-Dicarboxyethyl)-AMP. GTP + IMP + L-Aspartate <=> GDP + Orthophosphate + N6-(1,2-Dicarboxyethyl)-AMP (R01135, EC 6.3.4.4). Catalysed by adenylosuccinate synthase: purA (AMPC_12010).
(2) N6-(1,2-Dicarboxyethyl)-AMP => AMP. N6-(1,2-Dicarboxyethyl)-AMP <=> Fumarate + AMP (R01083, EC 4.3.2.2). Catalysed by adenylosuccinate lyase: purB (AMPC_14250).
(3) AMP <=> ADP. ATP + AMP <=> 2 ADP (R00127, EC 2.7.4.3). Catalysed by adenylate kinase: AMPC_06310.
(4) ADP <=> ATP. ATP + NDP <=> ADP + Nucleoside triphosphate (R00331, EC 2.7.4.6). Catalysed by nucleoside-diphosphate kinase: ndk.

## Deoxyribonucleotide biosynthesis, ADP/GDP/CDP/UDP => dATP/dGTP/dCTP/dUTP (module M00053, partly present)
(1) ADP => dADP. dADP + Thioredoxin disulfide + H2O <=> Thioredoxin + ADP (R02017, EC 1.17.4.1). Catalysed by ribonucleoside-diphosphate reductase alpha chain: nrdJ (AMPC_08570).
(2) dADP <=> dATP. ATP + dADP <=> ADP + dATP (R01137, EC 2.7.4.6). Catalysed by nucleoside-diphosphate kinase: ndk.
(3) New starting compound: GDP => dGDP. dGDP + Thioredoxin disulfide + H2O <=> GDP + Thioredoxin (R02019, EC 1.17.4.1). Catalysed by ribonucleoside-diphosphate reductase alpha chain: nrdJ.
(4) dGDP <=> dGTP. ATP + dGDP <=> ADP + dGTP (R01857, EC 2.7.4.6). Catalysed by nucleoside-diphosphate kinase: ndk.
(5) New starting compound: CDP => dCDP. dCDP + Thioredoxin disulfide + H2O <=> Thioredoxin + CDP (R02024, EC 1.17.4.1). Catalysed by ribonucleoside-diphosphate reductase alpha chain: nrdJ.
(6) dCDP <=> dCTP. ATP + dCDP <=> ADP + dCTP (R02326, EC 2.7.4.6). Catalysed by nucleoside-diphosphate kinase: ndk.
(7) New starting compound: UDP <=> dUDP. dUDP + Thioredoxin disulfide + H2O <=> Thioredoxin + UDP (R02018, EC 1.17.4.1). Catalysed by ribonucleoside-diphosphate reductase alpha chain: nrdJ.
(8) dUDP <=> dUTP. ATP + dUDP <=> ADP + dUTP (R02331, EC 2.7.4.6). Catalysed by nucleoside-diphosphate kinase: ndk.

## Pyrimidine deoxyribonucleotide biosynthesis, UDP => dTTP (module M00938, partly present)
(1) UDP <=> dUDP. Reaction R02018 (nrdJ), as in step 7 of module M00053.
(2) dUDP <=> dUTP. Reaction R02331 (ndk), as in step 8 of module M00053.
(3) dUTP => dUMP. dUTP + H2O <=> dUMP + Diphosphate (R02100, EC 3.6.1.23). Catalysed by dUTP diphosphatase: dut (AMPC_14260).
(4) dUMP => dTMP. 5,10-Methylenetetrahydrofolate + dUMP + NADPH + H+ <=> Tetrahydrofolate + dTMP + NADP+ (R06613, EC 2.1.1.148). Catalysed by thymidylate synthase (FAD): AMPC_00580.
(5) dTMP => dTDP. Reaction R02094. No gene is listed for this step.
(6) dTDP <=> dTTP. ATP + dTDP <=> ADP + dTTP (R02093, EC 2.7.4.6). Catalysed by nucleoside-diphosphate kinase: ndk.

## Adenine ribonucleotide degradation, AMP => Urate (module M00958, partly present)
(1) AMP => IMP. Reaction R00181. No gene is listed for this step.
(2) IMP => Inosine. IMP + H2O <=> Inosine + Orthophosphate (R01126, EC 3.1.3.5). Catalysed by 5'/3'-nucleotidase: surE (AMPC_18770).
(3) From the substrate of step 1: AMP => Adenosine. AMP + H2O <=> Adenosine + Orthophosphate (R00183, EC 3.1.3.5). Catalysed by 5'/3'-nucleotidase: surE.
(4) Adenosine => Inosine. Adenosine + H2O <=> Inosine + Ammonia (R01560, EC 3.5.4.4). Catalysed by adenosine deaminase: add (AMPC_29130); purine-nucleoside/S-methyl-5'-thioadenosine phosphorylase / adenosine deaminase: AMPC_13770.
(5) Inosine <=> Hypoxanthine. Inosine + Orthophosphate <=> Hypoxanthine + alpha-D-Ribose 1-phosphate (R01863, EC 2.4.2.1). Catalysed by purine-nucleoside phosphorylase: deoD (AMPC_21630); purine-nucleoside/S-methyl-5'-thioadenosine phosphorylase / adenosine deaminase: AMPC_13770; purine/pyrimidine-nucleoside phosphorylase: AMPC_26450.
(6) Hypoxanthine => Xanthine. Reaction R01768 or R01769. No gene is listed for this step.
(7) Xanthine => Urate. Reaction R02103 or R02107. No gene is listed for this step.

## Guanine ribonucleotide degradation, GMP => Urate (module M00959, partly present)
(1) GMP => Guanosine. GMP + H2O <=> Guanosine + Orthophosphate (R01227, EC 3.1.3.5). Catalysed by 5'/3'-nucleotidase: surE.
(2) Guanosine <=> Guanine. Guanosine + Orthophosphate <=> Guanine + alpha-D-Ribose 1-phosphate (R02147, EC 2.4.2.1). Catalysed by purine-nucleoside phosphorylase: deoD; purine-nucleoside/S-methyl-5'-thioadenosine phosphorylase / adenosine deaminase: AMPC_13770; purine/pyrimidine-nucleoside phosphorylase: AMPC_26450.
(3) Guanine => Xanthine. Reaction R01676. No gene is listed for this step.
(4) Xanthine => Urate. Reaction R02103 or R02107. No gene is listed for this step.

## Further reactions
* Adenine <=> AMP. AMP + Diphosphate <=> Adenine + 5-Phospho-alpha-D-ribose 1-diphosphate (R00190, EC 2.4.2.7). Catalysed by adenine phosphoribosyltransferase: apt (AMPC_18790).
* Hypoxanthine => IMP. IMP + Diphosphate <=> Hypoxanthine + 5-Phospho-alpha-D-ribose 1-diphosphate (R01132, EC 2.4.2.8). Catalysed by hypoxanthine phosphoribosyltransferase: hpt (AMPC_24010).
* GMP => IMP. IMP + Ammonia + NADP+ <=> GMP + NADPH + H+ (R01134, EC 1.7.1.7). Catalysed by GMP reductase: AMPC_04210.
* dGTP => Deoxyguanosine. dGTP + H2O <=> Deoxyguanosine + Triphosphate (R01856, EC 3.1.5.1). Catalysed by dGTPase: AMPC_01170.
* dGMP => Deoxyguanosine. dGMP + H2O <=> Deoxyguanosine + Orthophosphate (R01968, EC 3.1.3.5). Catalysed by 5'/3'-nucleotidase: surE.
* Deoxyguanosine <=> Guanine. Deoxyguanosine + Orthophosphate <=> Guanine + 2-Deoxy-D-ribose 1-phosphate (R01969, EC 2.4.2.1). Catalysed by purine-nucleoside phosphorylase: deoD.
* Guanine => GMP. GMP + Diphosphate <=> Guanine + 5-Phospho-alpha-D-ribose 1-diphosphate (R01229, EC 2.4.2.22, 2.4.2.8). Catalysed by hypoxanthine phosphoribosyltransferase: hpt; xanthine phosphoribosyltransferase: gpt (AMPC_37350).
* dGMP <=> dGDP. ATP + dGMP <=> ADP + dGDP (R02090, EC 2.7.4.8). Catalysed by guanylate kinase: gmk.
* Uracil => UMP. UMP + Diphosphate <=> Uracil + 5-Phospho-alpha-D-ribose 1-diphosphate (R00966, EC 2.4.2.9). Catalysed by pyrimidine operon attenuation protein / uracil phosphoribosyltransferase: pyrR (AMPC_08530).
* UMP => Uridine. UMP + H2O <=> Uridine + Orthophosphate (R00963, EC 3.1.3.5). Catalysed by 5'/3'-nucleotidase: surE.
* Uridine <=> Uracil. Uridine + Orthophosphate <=> Uracil + alpha-D-Ribose 1-phosphate (R01876, EC 2.4.2.2). Catalysed by pyrimidine-nucleoside phosphorylase: AMPC_21640; purine/pyrimidine-nucleoside phosphorylase: AMPC_26450.
* CMP => Cytidine. CMP + H2O <=> Cytidine + Orthophosphate (R00511, EC 3.1.3.5). Catalysed by 5'/3'-nucleotidase: surE.
* CMP <=> CDP. ATP + CMP <=> ADP + CDP (R00512, EC 2.7.4.25). Catalysed by CMP/dCMP kinase: cmk (AMPC_09500).
* Cytidine => Uridine. Cytidine + H2O <=> Uridine + Ammonia (R01878, EC 3.5.4.5). Catalysed by cytidine deaminase: AMPC_21620.
* Cytidine <=> Cytosine. Cytidine + Orthophosphate <=> Cytosine + alpha-D-Ribose 1-phosphate (R02296, EC 2.4.2.2). Catalysed by pyrimidine-nucleoside phosphorylase: AMPC_21640; purine/pyrimidine-nucleoside phosphorylase: AMPC_26450.
* dCMP => dUMP. dCMP + H2O <=> dUMP + Ammonia (R01663, EC 3.5.4.12). Catalysed by dCMP deaminase: comEB (AMPC_09120).
* dUMP => Deoxyuridine. dUMP + H2O <=> Deoxyuridine + Orthophosphate (R02102, EC 3.1.3.5). Catalysed by 5'/3'-nucleotidase: surE.
* dCMP => Deoxycytidine. dCMP + H2O <=> Deoxycytidine + Orthophosphate (R01664, EC 3.1.3.5). Catalysed by 5'/3'-nucleotidase: surE.
* dCMP <=> dCDP. ATP + dCMP <=> ADP + dCDP (R01665, EC 2.7.4.25). Catalysed by CMP/dCMP kinase: cmk.
* Deoxycytidine => Deoxyuridine. Deoxycytidine + H2O <=> Deoxyuridine + Ammonia (R02485, EC 3.5.4.5). Catalysed by cytidine deaminase: AMPC_21620.
* dTMP => Thymidine. dTMP + H2O <=> Thymidine + Orthophosphate (R01569, EC 3.1.3.5). Catalysed by 5'/3'-nucleotidase: surE.
* Thymidine <=> Thymine. Thymidine + Orthophosphate <=> Thymine + 2-Deoxy-D-ribose 1-phosphate (R01570, EC 2.4.2.2). Catalysed by pyrimidine-nucleoside phosphorylase: AMPC_21640; purine/pyrimidine-nucleoside phosphorylase: AMPC_26450.
* dTTP => dTMP. dTTP + H2O <=> dTMP + Diphosphate (R11323, EC 3.6.1.9, 3.6.1.-). Catalysed by nucleoside triphosphate diphosphatase: mazG (AMPC_13940); nucleoside triphosphate pyrophosphatase: AMPC_02330.
* Adenosine <=> Adenine. Adenosine + Orthophosphate <=> Adenine + alpha-D-Ribose 1-phosphate (R01561, EC 2.4.2.1). Catalysed by purine-nucleoside phosphorylase: deoD; purine-nucleoside/S-methyl-5'-thioadenosine phosphorylase / adenosine deaminase: AMPC_13770; purine/pyrimidine-nucleoside phosphorylase: AMPC_26450.
* Xanthine => Xanthosine 5'-phosphate. Xanthosine 5'-phosphate + Diphosphate <=> Xanthine + 5-Phospho-alpha-D-ribose 1-diphosphate (R02142, EC 2.4.2.22, 2.4.2.8). Catalysed by hypoxanthine phosphoribosyltransferase: hpt; xanthine phosphoribosyltransferase: gpt.
* Xanthosine 5'-phosphate => Xanthosine. Xanthosine 5'-phosphate + H2O <=> Xanthosine + Orthophosphate (R02719, EC 3.1.3.5). Catalysed by 5'/3'-nucleotidase: surE.
* Xanthosine <=> Xanthine. Xanthosine + Orthophosphate <=> Xanthine + alpha-D-Ribose 1-phosphate (R02297, EC 2.4.2.1). Catalysed by purine-nucleoside phosphorylase: deoD; purine/pyrimidine-nucleoside phosphorylase: AMPC_26450.
* ATP => AMP. ATP + H2O <=> AMP + Diphosphate (R00087, EC 3.6.1.9). Catalysed by nucleoside triphosphate diphosphatase: mazG.
* ATP => dATP. ATP + Formate <=> dATP + CO2 + H2O (R11634, EC 1.1.98.6). Catalysed by ribonucleoside-triphosphate reductase (formate): AMPC_22120.
* GTP => GMP. GTP + H2O <=> GMP + Diphosphate (R00426, EC 3.6.1.9). Catalysed by nucleoside triphosphate diphosphatase: mazG.
* GTP => dGTP. GTP + Formate <=> dGTP + CO2 + H2O (R11633, EC 1.1.98.6). Catalysed by ribonucleoside-triphosphate reductase (formate): AMPC_22120.
* UTP => UMP. UTP + H2O <=> UMP + Diphosphate (R00662, EC 3.6.1.9, 3.6.1.-). Catalysed by nucleoside triphosphate diphosphatase: mazG; nucleoside triphosphate pyrophosphatase: AMPC_02330.
* UTP => dUTP. UTP + Formate <=> dUTP + CO2 + H2O (R11635, EC 1.1.98.6). Catalysed by ribonucleoside-triphosphate reductase (formate): AMPC_22120.
* CTP => CMP. CTP + H2O <=> CMP + Diphosphate (R00515, EC 3.6.1.9, 3.6.1.-). Catalysed by nucleoside triphosphate diphosphatase: mazG; nucleoside triphosphate pyrophosphatase: AMPC_02330.
* CTP => dCTP. CTP + Formate <=> dCTP + CO2 + H2O (R11636, EC 1.1.98.6). Catalysed by ribonucleoside-triphosphate reductase (formate): AMPC_22120.
* XTP => Xanthosine 5'-phosphate. XTP + H2O <=> Xanthosine 5'-phosphate + Diphosphate (R02720, EC 3.6.1.66). Catalysed by XTP/dITP diphosphohydrolase: AMPC_37210.
* dIDP <=> dITP. ATP + dIDP <=> ADP + dITP (R03530, EC 2.7.4.6). Catalysed by nucleoside-diphosphate kinase: ndk.
* dITP => 2'-Deoxyinosine 5'-phosphate. dITP + H2O <=> 2'-Deoxyinosine 5'-phosphate + Diphosphate (R03531, EC 3.6.1.66). Catalysed by XTP/dITP diphosphohydrolase: AMPC_37210.
* 2'-Deoxyinosine 5'-phosphate => Deoxyinosine. 2'-Deoxyinosine 5'-phosphate + H2O <=> Deoxyinosine + Orthophosphate (R12958, EC 3.1.3.5). Catalysed by 5'/3'-nucleotidase: surE.
* Deoxyinosine <=> Hypoxanthine. Deoxyinosine + Orthophosphate <=> Hypoxanthine + 2-Deoxy-D-ribose 1-phosphate (R02748, EC 2.4.2.1). Catalysed by purine-nucleoside phosphorylase: deoD.
* IDP <=> ITP. ATP + IDP <=> ADP + ITP (R00722, EC 2.7.4.6). Catalysed by nucleoside-diphosphate kinase: ndk.
* dAMP <=> dADP. ATP + dAMP <=> ADP + dADP (R01547, EC 2.7.4.3). Catalysed by adenylate kinase: AMPC_06310.
* dAMP => Deoxyadenosine. dAMP + H2O <=> Deoxyadenosine + Orthophosphate (R02088, EC 3.1.3.5). Catalysed by 5'/3'-nucleotidase: surE.
* Deoxyadenosine => Deoxyinosine. Deoxyadenosine + H2O <=> Deoxyinosine + Ammonia (R02556, EC 3.5.4.4). Catalysed by adenosine deaminase: add.
* Deoxyadenosine <=> Adenine. Deoxyadenosine + Orthophosphate <=> Adenine + 2-Deoxy-D-ribose 1-phosphate (R02557, EC 2.4.2.1). Catalysed by purine-nucleoside phosphorylase: deoD.

## Modules complete in this genome
* Adenine ribonucleotide biosynthesis, IMP => ADP,ATP (M00049)
* Guanine ribonucleotide biosynthesis, IMP => GDP,GTP (M00050)
* Pyrimidine ribonucleotide biosynthesis, UMP => UDP/UTP,CDP/CTP (M00052)
